Pyrimidine metabolism in Citrobacter koseri (strain ATCC BAA-895 / CDC 4225-83 / SGSC4696)
Subsystem of Path2Models BMID000000141505, a genome-scale metabolic model of Citrobacter koseri (strain ATCC BAA-895 / CDC 4225-83 / SGSC4696). It holds 79 reactions and 87 genes.
The model assigns no subsystems; reactions are grouped by the KEGG pathway of their KEGG reaction, so a group may be only a fragment of its pathway. Arrows are two-way because the pipeline did not curate directions.

1. ATP:UMP phosphotransferase (MNXR56029_i), EC 2.7.4.14, 2.7.4.22, 2.7.4.25, 2.7.4.4
   UDP + ADP ⇌ ATP + UMP(2-)  (intracellular)
   Genes: pyrH [CKO_03196] or cmk [CKO_02163] or MetaCyc_GJ8L_2160_MONOMER or MetaCyc_GJ8L_3189_MONOMER
   KEGG R00158

2. UMP:diphosphate phospho-alpha-D-ribosyltransferase (MNXR56037_i), EC 2.4.2.9
   uracil + 5-phosphoribosyl diphosphate ⇌ diphosphate(3-) + UMP(2-)  (intracellular)
   Genes: upp [CKO_00293] or MetaCyc_GJ8L_293_MONOMER
   KEGG R00966

3. Orotidine-5'-phosphate:diphosphate phospho-alpha-D-ribosyl-transferase (MNXR55810_i), EC 2.4.2.10
   orotate + 5-phosphoribosyl diphosphate ⇌ diphosphate(3-) + orotidine 5'-phosphate(3-)  (intracellular)
   Genes: pyrE [CKO_05100] or MetaCyc_GJ8L_5082_MONOMER
   KEGG R01870

4. orotidine-5'-phosphate carboxy-lyase (UMP-forming) (MNXR3967_i), EC 4.1.1.23
   H(+) + orotidine 5'-phosphate(3-) ⇌ CO(2) + UMP(2-)  (intracellular)
   Genes: pyrF [CKO_01365] or MetaCyc_GJ8L_1362_MONOMER
   KEGG R00965

5. ATP:uridine 5'-phosphotransferase (MNXR5306_i), EC 2.7.1.48
   H(+) + ADP + UMP(2-) ⇌ uridine + ATP  (intracellular)
   Genes: CKO_00715
   KEGG R00964

6. UTP:uridine 5'-phosphotransferase (MNXR59210_i), EC 2.7.1.48
   2 H(+) + UDP + UMP(2-) ⇌ UTP (3-) + uridine  (intracellular)
   Genes: CKO_00715
   KEGG R00967

7. GTP:uridine 5'-phosphotransferase (MNXR56043_i), EC 2.7.1.48
   H(+) + uridine + GTP ⇌ H(+) + GDP(2-) + UMP(2-)  (intracellular)
   Genes: CKO_00715
   KEGG R00968

8. GTP:cytidine 5'-phosphotransferase (MNXR55181_i), EC 2.7.1.-, 2.7.1.48
   H(+) + cytidine + GTP ⇌ H(+) + GDP(2-) + CMP  (intracellular)
   Genes: CKO_00715
   KEGG R00517

9. ITP:uridine 5'-phosphotransferase (MNXR56044_i), EC 2.7.1.48
   2 H(+) + UMP(2-) + IDP ⇌ uridine + ITP(3-)  (intracellular)
   Genes: CKO_00715
   KEGG R00970

10. ITP:cytidine 5'-phosphotransferase (MNXR59209_i), EC 2.7.1.48
   2 H(+) + CMP + IDP ⇌ cytidine + ITP(3-)  (intracellular)
   Genes: CKO_00715
   KEGG R00962

11. ATP:cytidine 5'-phosphotransferase (MNXR1376_i), EC 2.7.1.-, 2.7.1.48, 2.7.1.76
   H(+) + CMP + ADP ⇌ ATP + cytidine  (intracellular)
   Genes: CKO_00715
   KEGG R00513

12. UTP:cytidine 5'-phosphotransferase (MNXR59163_i), EC 2.7.1.48
   2 H(+) + UDP + CMP ⇌ UTP (3-) + cytidine  (intracellular)
   Genes: CKO_00715
   KEGG R00516

13. dATP:cytidine 5'-phosphotransferase (MNXR59265_i), EC 2.7.1.48
   H(+) + CMP + dADP ⇌ dATP + cytidine  (intracellular)
   Genes: CKO_00715
   KEGG R01548

14. dGTP:cytidine 5'-phosphotransferase (MNXR59318_i), EC 2.7.1.48
   2 H(+) + CMP + dGDP ⇌ cytidine + dGTP(3-)  (intracellular)
   Genes: CKO_00715
   KEGG R02091

15. dTTP:cytidine 5'-phosphotransferase (MNXR59319_i), EC 2.7.1.48
   2 H(+) + dTDP + CMP ⇌ cytidine + dTTP(3-)  (intracellular)
   Genes: CKO_00715
   KEGG R02096

16. dCTP:cytidine 5'-phosphotransferase (MNXR59359_i), EC 2.7.1.48
   2 H(+) + CMP + dCDP ⇌ cytidine + dCTP(3-)  (intracellular)
   Genes: CKO_00715
   KEGG R02371

17. dUTP:cytidine 5'-phosphotransferase (MNXR59360_i), EC 2.7.1.48
   2 H(+) + CMP + dUDP ⇌ cytidine + dUTP(3-)  (intracellular)
   Genes: CKO_00715
   KEGG R02372

18. Cytidine-5'-monophosphate phosphohydrolase (MNXR3877_i), EC 3.1.3.1, 3.1.3.2, 3.1.3.5
   H2O + CMP ⇌ cytidine + phosphate  (intracellular)
   Genes: yfbR [CKO_00504] or ushA [CKO_02669] or yjjG [CKO_03418] or surE [CKO_04105]
   KEGG R00511

19. Cytidine aminohydrolase (MNXR1374_i), EC 3.5.4.5
   H(+) + H2O + cytidine ⇌ NH4(+) + uridine  (intracellular)
   Genes: cdd [CKO_00646] or MetaCyc_GJ8L_646_MONOMER
   KEGG R01878

20. CTP aminohydrolase (MNXR1476_i), EC 3.5.4.13
   H(+) + H2O + CTP(3-) ⇌ UTP (3-) + NH4(+)  (intracellular)
   Genes: dcd [CKO_00716]
   KEGG R00568

21. UTP:ammonia ligase (ADP-forming) (MNXR1317_i), EC 6.3.4.2
   2 H(+) + CTP(3-) + ADP + phosphate ⇌ UTP (3-) + NH4(+) + ATP  (intracellular)
   Genes: pyrG [CKO_04135]
   KEGG R00571

22. dCTP aminohydrolase (MNXR1475_i), EC 3.5.4.13, 3.5.4.14
   H(+) + H2O + dCTP(3-) ⇌ NH4(+) + dUTP(3-)  (intracellular)
   Genes: dcd [CKO_00716] or MetaCyc_GJ8L_716_MONOMER
   KEGG R02325

23. dUTP:uridine 5'-phosphotransferase (MNXR59355_i), EC 2.7.1.48
   2 H(+) + dUDP + UMP(2-) ⇌ uridine + dUTP(3-)  (intracellular)
   Genes: CKO_00715
   KEGG R02332

24. 2'-Deoxyuridine 5'-triphosphate:oxydized-thioredoxin 2'-oxidoreductase (MNXR4651_i), EC 1.17.4.2
   thioredoxin disulfide + H2O + dUTP(3-) ⇌ UTP (3-) + thioredoxin  (intracellular)
   Genes: nrdD [CKO_03580]
   KEGG R02023

25. 2'-Deoxyuridine 5'-diphosphate:oxidized-thioredoxin 2'-oxidoreductase (MNXR55892_i), EC 1.17.4.1
   thioredoxin + UDP ⇌ thioredoxin disulfide + H2O + dUDP  (intracellular)
   Genes: nrdB [CKO_00540] or nrdA [CKO_00541] or nrdE [CKO_04024] or nrdF [CKO_04025]
   KEGG R02018

26. ATP:dUDP phosphotransferase (MNXR55763_i), EC 2.7.4.6
   H(+) + ATP + dUDP ⇌ dUTP(3-) + ADP  (intracellular)
   Genes: ndk [CKO_00265] or MetaCyc_GJ8L_266_MONOMER
   KEGG R02331

27. dUTP nucleotidohydrolase (MNXR1816_i), EC 3.6.1.19, 3.6.1.23
   H2O + dUTP(3-) ⇌ H(+) + diphosphate(3-) + dUMP  (intracellular)
   Genes: dut [CKO_05097] or CKO_RS18475 [CKO_04330] or MetaCyc_GJ8L_5079_MONOMER
   KEGG R02100

28. ATP:dUMP phosphotransferase (MNXR56041_i), EC 2.7.4.14, 2.7.4.22, 2.7.4.25, 2.7.4.4, 2.7.4.9, 2.7.4.-
   dUDP + ADP ⇌ dUMP + ATP  (intracellular)
   Genes: tmk [CKO_01960]
   KEGG R02098

29. ATP:deoxyuridine 5'-phosphotransferase (MNXR1812_i), EC 2.7.1.21, 2.7.1.76
   H(+) + dUMP + ADP ⇌ ATP + 2'-deoxyuridine  (intracellular)
   Genes: tdk [CKO_01317] or MetaCyc_GJ8L_1314_MONOMER
   KEGG R02099

30. Deoxycytidine aminohydrolase (MNXR1478_i), EC 3.5.4.14, 3.5.4.5
   H(+) + H2O + 2'-deoxycytidine ⇌ NH4(+) + 2'-deoxyuridine  (intracellular)
   Genes: cdd [CKO_00646] or MetaCyc_GJ8L_646_MONOMER
   KEGG R02485

31. deoxyuridine:orthophosphate 2-deoxy-D-ribosyltransferase (MNXR1813_i), EC 2.4.2.1, 2.4.2.2, 2.4.2.23, 2.4.2.4
   2'-deoxyuridine + phosphate ⇌ uracil + 2-deoxy-alpha-D-ribose 1-phosphate(2-)  (intracellular)
   Genes: deoD [CKO_03407] or deoA [CKO_03409] or MetaCyc_GJ8L_3402_MONOMER
   KEGG R02484

32. thymidine:phosphate deoxy-alpha-D-ribosyltransferase (MNXR5093_i), EC 2.4.2.2, 2.4.2.4
   thymidine + phosphate ⇌ thymine + 2-deoxy-alpha-D-ribose 1-phosphate(2-)  (intracellular)
   Genes: deoA [CKO_03409] or MetaCyc_GJ8L_3402_MONOMER
   KEGG R01570

33. Uridine:phosphate alpha-D-ribosyltransferase (MNXR4548_i), EC 2.4.2.2, 2.4.2.3
   uridine + phosphate ⇌ uracil + alpha-D-ribose 1-phosphate(2-)  (intracellular)
   Genes: CKO_RS00535 [CKO_00118] or udp [CKO_00173] or MetaCyc_GJ8L_172_MONOMER
   KEGG R01876

34. uracil hydro-lyase (adding D-ribose 5-phosphate;pseudouridine-5'-phosphate-forming) (MNXR56054_i), EC 3.2.-.-, 4.2.1.70
   H2O + pseudouridine 5'-phosphate(2-) ⇌ uracil + D-ribose 5-phosphate  (intracellular)
   Genes: CKO_RS02705 [CKO_00617]
   KEGG R01055

35. Cytosine aminohydrolase (MNXR1306_i), EC 3.5.4.1
   H(+) + H2O + cytosine ⇌ NH4(+) + uracil  (intracellular)
   KEGG R00974

36. 5,10-Methylenetetrahydrofolate:dUMP C-methyltransferase (MNXR5095_i), EC 2.1.1.45
   (6R)-5,10-methylenetetrahydrofolate + dUMP ⇌ dTMP + dihydrofolate(2-)  (intracellular)
   Genes: thyA [CKO_04194] or MetaCyc_GJ8L_4183_MONOMER
   KEGG R02101

37. ATP:dTMP phosphotransferase (MNXR55303_i), EC 2.7.4.12, 2.7.4.9
   dTDP + ADP ⇌ dTMP + ATP  (intracellular)
   Genes: tmk [CKO_01960] or MetaCyc_GJ8L_1957_MONOMER
   KEGG R02094

38. Thymidylate 5'-phosphohydrolase (MNXR3878_i), EC 3.1.3.35, 3.1.3.5
   H2O + dTMP ⇌ thymidine + phosphate  (intracellular)
   Genes: yfbR [CKO_00504] or ushA [CKO_02669] or yjjG [CKO_03418] or surE [CKO_04105]
   KEGG R01569

39. ATP:thymidine 5'-phosphotransferase (MNXR5091_i), EC 2.7.1.21
   H(+) + dTMP + ADP ⇌ ATP + thymidine  (intracellular)
   Genes: tdk [CKO_01317] or MetaCyc_GJ8L_1314_MONOMER
   KEGG R01567

40. UTP:RNA uridylyltransferase (MNXR59158_i), EC 2.7.7.48, 2.7.7.52, 2.7.7.6
   diphosphate(3-) + A 3'-phosphopolynucleotide ⇌ UTP (3-) + A 3'-phosphopolynucleotide  (intracellular)
   Genes: rpoC [CKO_03001] or rpoB [CKO_03002] or CKO_RS20090 [CKO_04708] or rpoZ [CKO_05106]
   KEGG R00443

41. polyribonucleotide:phosphate uridylyltransferase (MNXR59153_i), EC 2.7.7.8
   UDP + A 3'-phosphopolynucleotide ⇌ A 3'-phosphopolynucleotide + phosphate  (intracellular)
   Genes: pnp [CKO_04562]
   KEGG R00438

42. CTP:RNA cytidylyltransferase (DNA-directed) (MNXR59157_i), EC 2.7.7.48, 2.7.7.6
   A 3'-phosphopolynucleotide + CTP(3-) ⇌ diphosphate(3-) + A 3'-phosphopolynucleotide  (intracellular)
   Genes: rpoC [CKO_03001] or rpoB [CKO_03002] or CKO_RS20090 [CKO_04708] or rpoZ [CKO_05106]
   KEGG R00442

43. polyribonucleotide:phosphate cytidylyltransferase (MNXR59155_i), EC 2.7.7.8
   CDP + A 3'-phosphopolynucleotide ⇌ A 3'-phosphopolynucleotide + phosphate  (intracellular)
   Genes: pnp [CKO_04562]
   KEGG R00440

44. Deoxycytidine triphosphate:DNA deoxynucleotidyltransferase (DNA-directed) (MNXR14584_i), EC 2.7.7.7
   diphosphate(3-) + DNA ⇌ dCTP(3-) + DNA  (intracellular)
   Genes: dnaN [CKO_00047] or CKO_RS04870 [CKO_01124] or holB [CKO_01959] or holA [CKO_02516] or dnaX [CKO_02679] or dnaQ [CKO_02968] or polA [CKO_03151] or dnaE [CKO_03182] or CKO_RS14660 [CKO_03421] or holC [CKO_03541]
   KEGG R00377

45. dCTP:uridine 5'-phosphotransferase (MNXR59354_i), EC 2.7.1.48
   2 H(+) + dCDP + UMP(2-) ⇌ uridine + dCTP(3-)  (intracellular)
   Genes: CKO_00715
   KEGG R02327

46. 2'-Deoxyuridine 5'-triphosphate:oxydized-thioredoxin 2'-oxidoreductase (MNXR4649_i), EC 1.17.4.2
   thioredoxin + CTP(3-) ⇌ thioredoxin disulfide + H2O + dCTP(3-)  (intracellular)
   Genes: nrdD [CKO_03580]
   KEGG R02022

47. ATP:dCDP phosphotransferase (MNXR55764_i), EC 2.7.4.6
   H(+) + ATP + dCDP ⇌ dCTP(3-) + ADP  (intracellular)
   Genes: ndk [CKO_00265] or MetaCyc_GJ8L_266_MONOMER
   KEGG R02326

48. NADPH:oxidized-thioredoxin oxidoreductase (MNXR5117_i), EC 1.6.4.5, 1.8.1.9
   H(+) + thioredoxin disulfide + NADPH ⇌ thioredoxin + NADP(+)  (intracellular)
   Genes: trxB [CKO_02184] or MetaCyc_GJ8L_2181_MONOMER
   KEGG R02016

49. 3-hydroxypropionate:NADP+ oxidoreductase (MNXR8993_i), EC 1.1.1.-, 1.1.1.298
   H(+) + 3-oxopropanoate + NADPH ⇌ NADP(+) + 3-hydroxypropanoate  (intracellular)
   Genes: ydfG [CKO_01569]
   KEGG R09289

50. 2'-Deoxycytidine diphosphate:oxidized-thioredoxin 2'-oxidoreductase (MNXR55890_i), EC 1.17.4.1
   thioredoxin + CDP ⇌ thioredoxin disulfide + H2O + dCDP  (intracellular)
   Genes: nrdB [CKO_00540] or nrdA [CKO_00541] or nrdE [CKO_04024] or nrdF [CKO_04025] or MetaCyc_GJ8L_540_MONOMER or MetaCyc_GJ8L_541_MONOMER or MetaCyc_GJ8L_4015_MONOMER or MetaCyc_GJ8L_4016_MONOMER
   KEGG R02024

51. ATP:dCMP phosphotransferase (MNXR55188_i), EC 2.7.4.14, 2.7.4.25, 2.7.4.-
   dCDP + ADP ⇌ dCMP(2-) + ATP  (intracellular)
   Genes: cmk [CKO_02163] or MetaCyc_GJ8L_2160_MONOMER
   KEGG R01665

52. 2'-Deoxycytidine 5'-monophosphate phosphohydrolase (MNXR3876_i), EC 3.1.3.-, 3.1.3.5
   H2O + dCMP(2-) ⇌ 2'-deoxycytidine + phosphate  (intracellular)
   Genes: yfbR [CKO_00504] or ushA [CKO_02669] or yjjG [CKO_03418] or surE [CKO_04105]
   KEGG R01664

53. dCDP nucleotidohydrolase (MNXR55753_i), EC 3.6.1.12, 3.6.1.15, 3.6.1.19, 3.6.1.6, 3.6.1.9
   H2O + dCDP ⇌ H(+) + dCMP(2-) + phosphate  (intracellular)
   Genes: cmk [CKO_02163]
   KEGG R01667

54. dATP:uridine 5'-phosphotransferase (MNXR59266_i), EC 2.7.1.48
   H(+) + dADP + UMP(2-) ⇌ dATP + uridine  (intracellular)
   Genes: CKO_00715
   KEGG R01549

55. dGTP:uridine 5'-phosphotransferase (MNXR59295_i), EC 2.7.1.48
   2 H(+) + dGDP + UMP(2-) ⇌ uridine + dGTP(3-)  (intracellular)
   Genes: CKO_00715
   KEGG R01880

56. dTTP:uridine 5'-phosphotransferase (MNXR59320_i), EC 2.7.1.48
   2 H(+) + dTDP + UMP(2-) ⇌ uridine + dTTP(3-)  (intracellular)
   Genes: CKO_00715
   KEGG R02097

57. deoxythymidine triphosphate:DNA deoxynucleotidyltransferase (DNA-directed) (MNXR14585_i), EC 2.7.7.7
   diphosphate(3-) + DNA ⇌ dTTP(3-) + DNA  (intracellular)
   Genes: dnaN [CKO_00047] or CKO_RS04870 [CKO_01124] or holB [CKO_01959] or holA [CKO_02516] or dnaX [CKO_02679] or dnaQ [CKO_02968] or polA [CKO_03151] or dnaE [CKO_03182] or CKO_RS14660 [CKO_03421] or holC [CKO_03541]
   KEGG R00378

58. ATP:dTDP phosphotransferase (MNXR55761_i), EC 2.7.4.6
   H(+) + dTDP + ATP ⇌ dTTP(3-) + ADP  (intracellular)
   Genes: ndk [CKO_00265] or MetaCyc_GJ8L_266_MONOMER
   KEGG R02093

59. Uridine 5'-monophosphate phosphohydrolase (MNXR3875_i), EC 3.1.3.1, 3.1.3.2, 3.1.3.25, 3.1.3.31, 3.1.3.5, 3.1.4.16
   H2O + UMP(2-) ⇌ uridine + phosphate  (intracellular)
   Genes: yfbR [CKO_00504] or ushA [CKO_02669] or yjjG [CKO_03418] or surE [CKO_04105]
   KEGG R00963

60. Uridine triphosphate pyrophosphohydrolase (MNXR3903_i), EC 3.1.3.31, 3.1.4.1, 3.6.1.19, 3.6.1.23, 3.6.1.8, 3.6.1.9
   H(+) + diphosphate(3-) + UMP(2-) ⇌ UTP (3-) + H2O  (intracellular)
   Genes: mazG [CKO_04136] or CKO_RS18475 [CKO_04330]
   KEGG R00662

61. ATP:UDP phosphotransferase (MNXR55759_i), EC 2.7.4.6
   H(+) + UDP + ATP ⇌ UTP (3-) + ADP  (intracellular)
   Genes: ndk [CKO_00265] or MetaCyc_GJ8L_266_MONOMER
   KEGG R00156

62. UTP:L-glutamine amido-ligase (ADP-forming) (MNXR32700_i), EC 6.3.4.2
   2 H(+) + CTP(3-) + ADP + L-glutamate + phosphate ⇌ UTP (3-) + H2O + ATP + L-glutamine zwitterion  (intracellular)
   Genes: pyrG [CKO_04135] or MetaCyc_GJ8L_4125_MONOMER
   KEGG R00573

63. hydrogen-carbonate:L-glutamine amido-ligase (ADP-forming, carbamate-phosphorylating) (MNXR33037_i), EC 6.3.5.5
   H2O + 2 ATP + L-glutamine zwitterion + bicarbonate ⇌ 2 H(+) + carbamoyl phosphate(2-) + 2 ADP + L-glutamate + phosphate  (intracellular)
   Genes: carB [CKO_03350] or carA [CKO_03351] or MetaCyc_GJ8L_3343_MONOMER or MetaCyc_GJ8L_3344_MONOMER
   KEGG R00575

64. carbamoyl-phosphate:L-aspartate carbamoyltransferase (MNXR856_i), EC 2.1.3.2
   H(+) + N-carbamoyl-L-aspartate(2-) + phosphate ⇌ carbamoyl phosphate(2-) + L-aspartate(1-)  (intracellular)
   Genes: pyrB [CKO_03562] or pyrI [CKO_03563] or MetaCyc_GJ8L_3555_MONOMER or MetaCyc_GJ8L_3556_MONOMER
   KEGG R01397

65. UTP phosphohydrolase (MNXR55756_i), EC 3.1.3.31, 3.1.3.8, 3.6.1.15, 3.6.1.28, 3.6.1.3, 3.6.1.39, 3.6.1.5, 3.6.1.6, 3.6.1.9, 3.6.3.44, 3.6.4.1, 3.6.4.12, 3.6.4.13, 3.6.4.2, 3.6.4.8, 3.6.4.9
   H(+) + H(+) + UDP + phosphate ⇌ UTP (3-) + H2O  (intracellular)
   KEGG R00159

66. CTP diphosphohydrolase (diphosphate-forming) (MNXR3899_i), EC 3.6.1.-, 3.6.1.19, 3.6.1.8
   H2O + CTP(3-) ⇌ H(+) + diphosphate(3-) + CMP  (intracellular)
   Genes: mazG [CKO_04136] or MetaCyc_GJ8L_1784_MONOMER
   KEGG R00515

67. UDP-glucose glucophosphohydrolase (MNXR39729_i), EC 3.6.1.45, 3.6.1.8, 3.6.1.9
   H2O + UDP-D-glucose(2-) ⇌ 2 H(+) + UMP(2-) + alpha-D-glucose 1-phosphate(2-)  (intracellular)
   Genes: mazG [CKO_04136]
   KEGG R00287

68. UDP phosphohydrolase (MNXR55754_i), EC 3.1.3.31, 3.6.1.15, 3.6.1.22, 3.6.1.42, 3.6.1.5, 3.6.1.6, 3.6.1.9, 3.6.4.9
   UDP + H2O ⇌ H(+) + UMP(2-) + phosphate  (intracellular)
   KEGG R00155

69. (S)-dihydroorotate:fumarate oxidoreductase (MNXR9364_i), EC 1.3.98.1
   orotate + succinate(2-) ⇌ (S)-dihydroorotate + fumarate(2-)  (intracellular)
   Genes: pyrD [CKO_02123] or MetaCyc_GJ8L_2120_MONOMER
   KEGG R01867

70. (S)-dihydroorotate amidohydrolase (MNXR1576_i), EC 3.5.2.3
   H2O + (S)-dihydroorotate ⇌ H(+) + N-carbamoyl-L-aspartate(2-)  (intracellular)
   Genes: CKO_RS04105 [CKO_00943] or pyrC [CKO_02001] or CKO_RS15335 [CKO_03586] or MetaCyc_GJ8L_942_MONOMER or MetaCyc_GJ8L_1998_MONOMER or MetaCyc_GJ8L_3579_MONOMER
   KEGG R01993

71. (S)-dihydroorotate:quinone oxidoreductase (MNXR59294_i), EC 1.3.5.2
   orotate + a quinol ⇌ a quinone + (S)-dihydroorotate  (intracellular)
   Genes: pyrD [CKO_02123]
   KEGG R01868

72. (S)-dihydroorotate:NAD+ oxidoreductase (MNXR5700_i), EC 1.3.1.14, 1.3.3.2, 1.3.99.11
   H(+) + NADH(2-) + orotate ⇌ (S)-dihydroorotate + NAD(+)  (intracellular)
   Genes: pyrD [CKO_02123] or MetaCyc_GJ8L_2120_MONOMER
   KEGG R01869

73. ATP:pseudouridine 5'-phosphotransferase (MNXR8046_i), EC 2.7.1.83
   H(+) + pseudouridine 5'-phosphate(2-) + ADP ⇌ ATP + pseudouridine  (intracellular)
   Genes: CKO_RS02700 [CKO_00616] or CKO_RS02715 [CKO_00624]
   KEGG R03315

74. 2',3'-Cyclic UMP 3'-nucleotidohydrolase (MNXR34_i), EC 3.1.4.16
   H2O + 2',3'-cyclic UMP ⇌ H(+) + 3'-UMP  (intracellular)
   Genes: CKO_RS15470 [CKO_03616]
   KEGG R03538

75. 2',3'-Cyclic CMP 3'-nucleotidohydrolase (MNXR35_i), EC 3.1.4.16
   H2O + 2',3'-cyclic CMP ⇌ H(+) + 3'-CMP  (intracellular)
   Genes: CKO_RS15470 [CKO_03616]
   KEGG R03929

76. ATP:CDP phosphotransferase (MNXR55760_i), EC 2.7.4.3, 2.7.4.6
   H(+) + CDP + ATP ⇌ CTP(3-) + ADP  (intracellular)
   Genes: ndk [CKO_00265] or MetaCyc_GJ8L_266_MONOMER
   KEGG R00570

77. CTP phosphohydrolase (MNXR55788_i), EC 3.1.3.2, 3.1.3.8, 3.1.4.16, 3.1.4.37, 3.6.1.15, 3.6.1.28, 3.6.1.3, 3.6.1.5, 3.6.1.6, 3.6.1.9, 3.6.3.44, 3.6.4.1, 3.6.4.12, 3.6.4.13, 3.6.4.2, 3.6.4.8, 3.6.4.9
   H2O + CTP(3-) ⇌ H(+) + CDP + phosphate  (intracellular)
   KEGG R00569

78. ATP:CMP phosphotransferase (MNXR55182_i), EC 2.7.4.14, 2.7.4.25, 2.7.4.3
   CDP + ADP ⇌ ATP + CMP  (intracellular)
   Genes: cmk [CKO_02163] or MetaCyc_GJ8L_2160_MONOMER
   KEGG R00512

79. CDP phosphohydrolase (MNXR59079_i), EC 3.1.3.2, 3.1.3.31, 3.1.4.16, 3.1.4.37, 3.6.1.15, 3.6.1.5, 3.6.1.6, 3.6.1.9, 3.6.4.9
   H2O + CDP ⇌ H(+) + CMP + phosphate  (intracellular)
   KEGG R00514